superpathway of chorismate metabolism in an organism or community that the file does not name
Subsystem of bin16.fa_assembly.RAST.mdl (vicru93/Community-scale-metabolic-modelling-in-AD), a genome-scale metabolic model of an organism or community that the file does not name. It holds 5 reactions and 3 genes.
The model file names no subsystems; reactions are grouped by the subsystem or pathway that their identifiers have in BiGG, VMH, KEGG or MetaCyc, so a group may be only a fragment of its pathway.

1. GTP 7,8-8,9-dihydrolase (rxn00299_c0), EC 3.5.4.16
   H2O + GTP -> Formate + H+ + 7,8-Dihydroneopterin 3'-triphosphate  (cytosol)
   Genes: bin16.fa_assembly.RAST.CDS.317
   Rhea 17476; KEGG R00424; MetaNetX MNXR100453

2. 1,4-dihydroxy-2-naphthoate octaprenyltransferase (rxn08333_c0), EC 2.5.1.74
   1-4-Dihydroxy-2-naphthoate + Farnesylfarnesylgeraniol -> CO2 + PPi + 2-Demethylmenaquinol 8  (cytosol)
   Rhea 30100; MetaNetX MNXR97408

3. S-adenosylmethione:2-demthylmenaquinole methyltransferase (menaquinone 8) (rxn08130_c0), EC 2.1.1.163
   S-Adenosyl-L-methionine + 2-Demethylmenaquinol 8 <-> S-Adenosyl-homocysteine + H+ + Menaquinol 8  (cytosol)
   Genes: bin16.fa_assembly.RAST.CDS.1210 and bin16.fa_assembly.RAST.CDS.1210_mRNA
   MetaNetX MNXR95819

4. 5-demethylubiquinone-8 methyltransferase (rxn08353_c0), EC 2.1.1.64
   2-Octaprenyl-3-methyl-5-hydroxy-6-methoxy-1,4-benzoquinol + S-Adenosyl-L-methionine -> S-Adenosyl-homocysteine + H+ + Ubiquinol-8  (cytosol)
   MetaNetX MNXR97527

5. 2-Octaprenyl-6-methoxy-benzoquinol methylase (rxn09039_c0), EC 2.1.1.201
   S-Adenosyl-L-methionine + 2-Octaprenyl-6-methoxy-1,4-benzoquinol -> S-Adenosyl-homocysteine + H+ + 2-Octaprenyl3-methyl-6-methoxy- 1,4-benzoquinol  (cytosol)
   MetaNetX MNXR115030

Genes: bin16.fa_assembly.RAST.CDS.317, bin16.fa_assembly.RAST.CDS.1210, bin16.fa_assembly.RAST.CDS.1210_mRNA